Transport reactions in Homo sapiens (part 5 of 22)
Subsystem of blankName (saracardoso/Metabolic_Models), a genome-scale metabolic model of Homo sapiens. It holds 4034 reactions and 586 genes.

- asparagine [cytosol] + Na+ [extracellular] + serine [extracellular] -> asparagine [extracellular] + Na+ [cytosol] + serine [cytosol]. MAR05642, encoded by SLC7A6 or SLC1A5. PMID 14770309, 14770310. MetaNetX MNXR104331.
- asparagine [extracellular] + methionine [cytosol] + Na+ [extracellular] -> asparagine [cytosol] + methionine [extracellular] + Na+ [cytosol]. MAR05756, encoded by SLC7A6. PMID 14770309, 14770310. MetaNetX MNXR105760.
- asparagine [cytosol] + methionine [extracellular] + Na+ [extracellular] -> asparagine [extracellular] + methionine [cytosol] + Na+ [cytosol]. MAR05657, encoded by SLC7A6 or SLC7A5. PMID 14770309, 14770310. MetaNetX MNXR105669.
- asparagine [extracellular] + Na+ [extracellular] + tryptophan [cytosol] -> asparagine [cytosol] + Na+ [cytosol] + tryptophan [extracellular]. MAR05757, encoded by SLC7A6. PMID 14770309, 14770310. MetaNetX MNXR105761.
- asparagine [cytosol] + Na+ [extracellular] + tryptophan [extracellular] -> asparagine [extracellular] + Na+ [cytosol] + tryptophan [cytosol]. MAR05672, encoded by SLC7A6 or SLC7A5. PMID 14770309, 14770310. MetaNetX MNXR105684.
- asparagine [extracellular] + Na+ [extracellular] + phenylalanine [cytosol] -> asparagine [cytosol] + Na+ [cytosol] + phenylalanine [extracellular]. MAR05758, encoded by SLC7A6. PMID 14770309, 14770310. MetaNetX MNXR105762.
- asparagine [cytosol] + Na+ [extracellular] + phenylalanine [extracellular] -> asparagine [extracellular] + Na+ [cytosol] + phenylalanine [cytosol]. MAR05687, encoded by SLC7A6. PMID 14770309, 14770310. MetaNetX MNXR105699.
- asparagine [extracellular] + Na+ [extracellular] + tyrosine [cytosol] -> asparagine [cytosol] + Na+ [cytosol] + tyrosine [extracellular]. MAR05759, encoded by SLC7A6. PMID 14770309, 14770310. MetaNetX MNXR105763.
- asparagine [cytosol] + Na+ [extracellular] + tyrosine [extracellular] -> asparagine [extracellular] + Na+ [cytosol] + tyrosine [cytosol]. MAR05702, encoded by SLC7A6. PMID 14770309, 14770310. MetaNetX MNXR105714.
- asparagine [extracellular] + cysteine [cytosol] + Na+ [extracellular] -> asparagine [cytosol] + cysteine [extracellular] + Na+ [cytosol]. MAR05760, encoded by SLC7A6 or SLC1A5. PMID 14770309, 14770310. MetaNetX MNXR96054.
- asparagine [cytosol] + cysteine [extracellular] + Na+ [extracellular] -> asparagine [extracellular] + cysteine [cytosol] + Na+ [cytosol]. MAR05717, encoded by SLC7A6 or SLC1A5 or SLC1A4. PMID 14770309, 14770310. MetaNetX MNXR96989.
- asparagine [extracellular] + leucine [cytosol] + Na+ [extracellular] -> asparagine [cytosol] + leucine [extracellular] + Na+ [cytosol]. MAR05761, encoded by SLC7A6. PMID 14770309, 14770310. MetaNetX MNXR105764.
- asparagine [cytosol] + leucine [extracellular] + Na+ [extracellular] -> asparagine [extracellular] + leucine [cytosol] + Na+ [cytosol]. MAR05732, encoded by SLC7A6. PMID 14770309, 14770310. MetaNetX MNXR105739.
- asparagine [extracellular] + Na+ [extracellular] + proline [cytosol] -> asparagine [cytosol] + Na+ [cytosol] + proline [extracellular]. MAR05762, encoded by SLC7A6. PMID 14770309, 14770310. MetaNetX MNXR105765.
- asparagine [cytosol] + Na+ [extracellular] + proline [extracellular] -> asparagine [extracellular] + Na+ [cytosol] + proline [cytosol]. MAR05747, encoded by SLC7A6. PMID 14770309, 14770310. MetaNetX MNXR105754.
- asparagine [extracellular] + Na+ [extracellular] + valine [cytosol] -> asparagine [cytosol] + Na+ [cytosol] + valine [extracellular]. MAR05763, encoded by SLC7A6. PMID 14770309, 14770310. MetaNetX MNXR105766.
- asparagine [cytosol] + Na+ [extracellular] + valine [extracellular] -> asparagine [extracellular] + Na+ [cytosol] + valine [cytosol]. MAR05778, encoded by SLC7A6. PMID 14770309, 14770310. MetaNetX MNXR105780.
- asparagine [extracellular] + Na+ [extracellular] + threonine [cytosol] -> asparagine [cytosol] + Na+ [cytosol] + threonine [extracellular]. MAR05764, encoded by SLC7A6 or SLC1A5. PMID 14770309, 14770310. MetaNetX MNXR96062.
- asparagine [cytosol] + Na+ [extracellular] + threonine [extracellular] -> asparagine [extracellular] + Na+ [cytosol] + threonine [cytosol]. MAR05793, encoded by SLC7A6 or SLC1A5. PMID 14770309, 14770310. MetaNetX MNXR104836.
- asparagine [extracellular] + homoserine [cytosol] + Na+ [extracellular] -> asparagine [cytosol] + homoserine [extracellular] + Na+ [cytosol]. MAR05765, encoded by SLC7A6. PMID 14770309, 14770310. MetaNetX MNXR105767.
- asparagine [cytosol] + homoserine [extracellular] + Na+ [extracellular] -> asparagine [extracellular] + homoserine [cytosol] + Na+ [cytosol]. MAR05808, encoded by SLC7A6. PMID 14770309, 14770310. MetaNetX MNXR105805.
- asparagine [extracellular] + isoleucine [cytosol] + Na+ [extracellular] -> asparagine [cytosol] + isoleucine [extracellular] + Na+ [cytosol]. MAR05766, encoded by SLC7A6. PMID 14770309, 14770310. MetaNetX MNXR105768.
- asparagine [cytosol] + isoleucine [extracellular] + Na+ [extracellular] -> asparagine [extracellular] + isoleucine [cytosol] + Na+ [cytosol]. MAR05823, encoded by SLC7A6. PMID 14770309, 14770310. MetaNetX MNXR105820.
- asparagine [extracellular] + lysine [cytosol] + Na+ [extracellular] -> asparagine [cytosol] + lysine [extracellular] + Na+ [cytosol]. MAR05882, encoded by SLC7A6. PMID 14770309, 14770310. MetaNetX MNXR105878.
- asparagine [cytosol] + lysine [extracellular] -> asparagine [extracellular] + lysine [cytosol]. MAR05918, encoded by SLC7A9 and SLC7A6 and SLC3A1. PMID 14770309, 14770310. MetaNetX MNXR105914. Closed in the default model.
- asparagine [extracellular] + Na+ [extracellular] + ornithine [cytosol] -> asparagine [cytosol] + Na+ [cytosol] + ornithine [extracellular]. MAR05884, encoded by SLC7A6. PMID 14770309, 14770310. MetaNetX MNXR105880.
- asparagine [cytosol] + ornithine [extracellular] -> asparagine [extracellular] + ornithine [cytosol]. MAR05950, encoded by SLC7A9 and SLC7A6 and SLC3A1. PMID 14770309, 14770310. MetaNetX MNXR105944. Closed in the default model.
- asparagine [extracellular] + histidine [cytosol] + Na+ [extracellular] -> asparagine [cytosol] + histidine [extracellular] + Na+ [cytosol]. MAR05885, encoded by SLC7A6. PMID 14770309, 14770310. MetaNetX MNXR105881.
- asparagine [cytosol] + histidine [extracellular] -> asparagine [extracellular] + histidine [cytosol]. MAR05966, encoded by SLC7A9 and SLC7A6 and SLC3A1. PMID 14770309, 14770310. MetaNetX MNXR105960. Closed in the default model.
- asparagine [extracellular] + citrulline [cytosol] + Na+ [extracellular] -> asparagine [cytosol] + citrulline [extracellular] + Na+ [cytosol]. MAR05886, encoded by SLC7A6. PMID 14770309, 14770310. MetaNetX MNXR105882.
- asparagine [cytosol] + citrulline [extracellular] -> asparagine [extracellular] + citrulline [cytosol]. MAR05982, encoded by SLC7A9 and SLC7A6 and SLC3A1. PMID 14770309, 14770310. MetaNetX MNXR105976. Closed in the default model.
- asparagine [extracellular] + H+ [cytosol] + Na+ [extracellular] -> asparagine [cytosol] + H+ [extracellular] + Na+ [cytosol]. MAR06382, encoded by SLC38A5 or SLC38A1 or SLC38A2 or SLC38A4 or SLC6A14. PMID 12845534. MetaNetX MNXR96057. Closed in the default model.
- asparagine [cytosol] -> asparagine [mitochondria]. MAR05096, no gene assigned. PMID 11452978. MetaNetX MNXR96069. Closed in the default model.
- asparagine [extracellular] + chloride [extracellular] + 2 Na+ [extracellular] -> asparagine [cytosol] + chloride [cytosol] + 2 Na+ [cytosol]. Transport of L-Asparagine by Atb0 Transporter, encoded by SLC6A14. PMID 18195088. MetaNetX MNXR96053. Closed in the default model.
- asparagine [extracellular] + chloride [extracellular] + Na+ [extracellular] -> asparagine [cytosol] + chloride [cytosol] + Na+ [cytosol]. Asparagine Transport by B0At3, encoded by CLTRN and SLC6A18. Closed in the default model.
- citrulline [cytosol] <-> citrulline [extracellular]. MAR04849, encoded by SLC7A2. PMID 14770310, 11004451, 15465786, 16082501, 17466261, 7718542, 10049700, 10072483, 10391915, 10574970, 11311135, 11389679, 11557028, 11564694, 11742812, 11827462, 12117417, 12824232, 14574404, 7690540, 9751058, 9759917, 12883891, 16288981, 1904693, 4424190, 6432599, 9868191. MetaNetX MNXR96735.
- citrulline [extracellular] + H+ [extracellular] + ornithine [cytosol] -> citrulline [cytosol] + H+ [cytosol] + ornithine [extracellular]. MAR04995, no gene assigned. PMID 14770309, 14770310. MetaNetX MNXR105405. Closed in the default model.
- citrulline [cytosol] + lysine [extracellular] <-> citrulline [extracellular] + lysine [cytosol]. MAR05581, encoded by SLC7A6 or SLC7A5. PMID 14770309, 14770310. MetaNetX MNXR105609.
- citrulline [cytosol] + histidine [extracellular] <-> citrulline [extracellular] + histidine [cytosol]. MAR05586, encoded by SLC7A6 or SLC7A5. PMID 14770309, 14770310. MetaNetX MNXR105613.
- citrulline [extracellular] + glycine [cytosol] -> citrulline [cytosol] + glycine [extracellular]. MAR05971, encoded by SLC7A9 and SLC7A6 and SLC3A1. PMID 14770309, 14770310. MetaNetX MNXR105965. Closed in the default model.
- citrulline [cytosol] + glycine [extracellular] + Na+ [extracellular] -> citrulline [extracellular] + glycine [cytosol] + Na+ [cytosol]. MAR05831, encoded by SLC7A6. PMID 14770309, 14770310. MetaNetX MNXR105828.
- citrulline [extracellular] + glutamine [cytosol] -> citrulline [cytosol] + glutamine [extracellular]. MAR05973, encoded by SLC7A9 and SLC7A6 and SLC3A1. PMID 14770309, 14770310. MetaNetX MNXR105967. Closed in the default model.
- citrulline [cytosol] + glutamine [extracellular] + Na+ [extracellular] -> citrulline [extracellular] + glutamine [cytosol] + Na+ [cytosol]. MAR05841, encoded by SLC7A6. PMID 14770309, 14770310. MetaNetX MNXR105838.
- citrulline [extracellular] + serine [cytosol] -> citrulline [cytosol] + serine [extracellular]. MAR05974, encoded by SLC7A9 and SLC7A6 and SLC3A1. PMID 14770309, 14770310. MetaNetX MNXR105968. Closed in the default model.
- citrulline [cytosol] + Na+ [extracellular] + serine [extracellular] -> citrulline [extracellular] + Na+ [cytosol] + serine [cytosol]. MAR05846, encoded by SLC7A6. PMID 14770309, 14770310. MetaNetX MNXR105842.
- citrulline [extracellular] + methionine [cytosol] -> citrulline [cytosol] + methionine [extracellular]. MAR05975, encoded by SLC7A9 and SLC7A6 and SLC3A1. PMID 14770309, 14770310. MetaNetX MNXR105969. Closed in the default model.
- citrulline [cytosol] + methionine [extracellular] + Na+ [extracellular] -> citrulline [extracellular] + methionine [cytosol] + Na+ [cytosol]. MAR05851, encoded by SLC7A6. PMID 14770309, 14770310. MetaNetX MNXR105847.
- citrulline [extracellular] + tryptophan [cytosol] -> citrulline [cytosol] + tryptophan [extracellular]. MAR05976, encoded by SLC7A9 and SLC7A6 and SLC3A1. PMID 14770309, 14770310. MetaNetX MNXR105970. Closed in the default model.
- citrulline [cytosol] + Na+ [extracellular] + tryptophan [extracellular] -> citrulline [extracellular] + Na+ [cytosol] + tryptophan [cytosol]. MAR05856, encoded by SLC7A6. PMID 14770309, 14770310. MetaNetX MNXR105852.
- citrulline [extracellular] + phenylalanine [cytosol] -> citrulline [cytosol] + phenylalanine [extracellular]. MAR05977, encoded by SLC7A9 and SLC7A6 and SLC3A1. PMID 14770309, 14770310. MetaNetX MNXR105971. Closed in the default model.
- citrulline [cytosol] + Na+ [extracellular] + phenylalanine [extracellular] -> citrulline [extracellular] + Na+ [cytosol] + phenylalanine [cytosol]. MAR05861, encoded by SLC7A6. PMID 14770309, 14770310. MetaNetX MNXR105857.
- citrulline [extracellular] + tyrosine [cytosol] -> citrulline [cytosol] + tyrosine [extracellular]. MAR05978, encoded by SLC7A9 and SLC7A6 and SLC3A1. PMID 14770309, 14770310. MetaNetX MNXR105972. Closed in the default model.
- citrulline [cytosol] + Na+ [extracellular] + tyrosine [extracellular] -> citrulline [extracellular] + Na+ [cytosol] + tyrosine [cytosol]. MAR05866, encoded by SLC7A6. PMID 14770309, 14770310. MetaNetX MNXR105862.
- citrulline [extracellular] + cysteine [cytosol] -> citrulline [cytosol] + cysteine [extracellular]. MAR05979, encoded by SLC7A9 and SLC7A6 and SLC3A1. PMID 14770309, 14770310. MetaNetX MNXR105973. Closed in the default model.
- citrulline [cytosol] + cysteine [extracellular] + Na+ [extracellular] -> citrulline [extracellular] + cysteine [cytosol] + Na+ [cytosol]. MAR05871, encoded by SLC7A6. PMID 14770309, 14770310. MetaNetX MNXR105867.
- citrulline [extracellular] + leucine [cytosol] -> citrulline [cytosol] + leucine [extracellular]. MAR05980, encoded by SLC7A9 and SLC7A6 and SLC3A1. PMID 14770309, 14770310. MetaNetX MNXR105974. Closed in the default model.
- citrulline [cytosol] + leucine [extracellular] + Na+ [extracellular] -> citrulline [extracellular] + leucine [cytosol] + Na+ [cytosol]. MAR05876, encoded by SLC7A6. PMID 14770309, 14770310. MetaNetX MNXR105872.
- citrulline [extracellular] + proline [cytosol] -> citrulline [cytosol] + proline [extracellular]. MAR05981, encoded by SLC7A9 and SLC7A6 and SLC3A1. PMID 14770309, 14770310. MetaNetX MNXR105975. Closed in the default model.
- citrulline [cytosol] + Na+ [extracellular] + proline [extracellular] -> citrulline [extracellular] + Na+ [cytosol] + proline [cytosol]. MAR05881, encoded by SLC7A6. PMID 14770309, 14770310. MetaNetX MNXR105877.
- citrulline [extracellular] + valine [cytosol] -> citrulline [cytosol] + valine [extracellular]. MAR05983, encoded by SLC7A9 and SLC7A6 and SLC3A1. PMID 14770309, 14770310. MetaNetX MNXR105977. Closed in the default model.
- citrulline [cytosol] + Na+ [extracellular] + valine [extracellular] -> citrulline [extracellular] + Na+ [cytosol] + valine [cytosol]. MAR05891, encoded by SLC7A6. PMID 14770309, 14770310. MetaNetX MNXR105887.
- citrulline [extracellular] + threonine [cytosol] -> citrulline [cytosol] + threonine [extracellular]. MAR05984, encoded by SLC7A9 and SLC7A6 and SLC3A1. PMID 14770309, 14770310. MetaNetX MNXR105978. Closed in the default model.
- citrulline [cytosol] + Na+ [extracellular] + threonine [extracellular] -> citrulline [extracellular] + Na+ [cytosol] + threonine [cytosol]. MAR05896, encoded by SLC7A6. PMID 14770309, 14770310. MetaNetX MNXR105892.
- citrulline [extracellular] + homoserine [cytosol] -> citrulline [cytosol] + homoserine [extracellular]. MAR05985, encoded by SLC7A9 and SLC7A6 and SLC3A1. PMID 14770309, 14770310. MetaNetX MNXR105979. Closed in the default model.
- citrulline [cytosol] + homoserine [extracellular] + Na+ [extracellular] -> citrulline [extracellular] + homoserine [cytosol] + Na+ [cytosol]. MAR05901, encoded by SLC7A6. PMID 14770309, 14770310. MetaNetX MNXR105897.
- citrulline [extracellular] + isoleucine [cytosol] -> citrulline [cytosol] + isoleucine [extracellular]. MAR05986, encoded by SLC7A9 and SLC7A6 and SLC3A1. PMID 14770309, 14770310. MetaNetX MNXR105980. Closed in the default model.
- citrulline [cytosol] + isoleucine [extracellular] + Na+ [extracellular] -> citrulline [extracellular] + isoleucine [cytosol] + Na+ [cytosol]. MAR05906, encoded by SLC7A6. PMID 14770309, 14770310. MetaNetX MNXR105902.
- isoleucine [cytosol] -> isoleucine [extracellular]. MAR05092, encoded by (SLC7A8 and SLC3A2) or SLC7A2 or SLC7A5 or SLC36A1 or SLC7A1 or SLC43A1 or SLC7A7 or SLC7A3 or SLC43A2. PMID 12930836, 16288981, 911815, 10049700, 10574970, 11389679, 11557028, 11564694, 12824232, 14574404. MetaNetX MNXR100824. Closed in the default model.
- isoleucine [extracellular] + Na+ [extracellular] -> isoleucine [cytosol] + Na+ [cytosol]. MAR05316, encoded by SLC6A15 or SLC6A19 or SLC6A14. PMID 12930836, 17322374. MetaNetX MNXR100823. Closed in the default model.
- glycine [cytosol] + isoleucine [extracellular] <-> glycine [extracellular] + isoleucine [cytosol]. MAR05472, encoded by SLC7A5. PMID 14770309, 14770310. MetaNetX MNXR105515.
- glycine [extracellular] + Na+ [extracellular] -> glycine [cytosol] + Na+ [cytosol]. MAR05320, encoded by SLC38A1 or SLC38A2 or SLC38A4 or SLC6A19 or SLC6A14. PMID 12845534, 10823827, 11452978, 15632147. MetaNetX MNXR100351. Closed in the default model.
- glycine [cytosol] + serine [extracellular] -> glycine [extracellular] + serine [cytosol]. MAR05460, encoded by SLC7A5 or SLC7A10 or SLC3A2. PMID 14770309, 14770310. MetaNetX MNXR104342. Closed in the default model.
- glycine [cytosol] + tryptophan [extracellular] <-> glycine [extracellular] + tryptophan [cytosol]. MAR05462, encoded by SLC7A5. PMID 14770309, 14770310. MetaNetX MNXR105507.
- glycine [cytosol] + phenylalanine [extracellular] <-> glycine [extracellular] + phenylalanine [cytosol]. MAR05463, encoded by SLC7A5. PMID 14770309, 14770310. MetaNetX MNXR105508.
- glycine [cytosol] + tyrosine [extracellular] <-> glycine [extracellular] + tyrosine [cytosol]. MAR05464, encoded by SLC7A5. PMID 14770309, 14770310. MetaNetX MNXR105509.
- glycine [cytosol] + leucine [extracellular] <-> glycine [extracellular] + leucine [cytosol]. MAR05466, encoded by SLC7A5. PMID 14770309, 14770310. MetaNetX MNXR105510.
- glycine [cytosol] + proline [extracellular] <-> glycine [extracellular] + proline [cytosol]. MAR05467, encoded by SLC7A5. PMID 14770309, 14770310. MetaNetX MNXR105511.
- glycine [cytosol] + valine [extracellular] <-> glycine [extracellular] + valine [cytosol]. MAR05469, encoded by SLC7A5. PMID 14770309, 14770310. MetaNetX MNXR105513.
- glycine [cytosol] + homoserine [extracellular] <-> glycine [extracellular] + homoserine [cytosol]. MAR05471, encoded by SLC7A5. PMID 14770309, 14770310. MetaNetX MNXR105514.
- glutamine [cytosol] + glycine [extracellular] + Na+ [extracellular] -> glutamine [extracellular] + glycine [cytosol] + Na+ [cytosol]. MAR05588, encoded by SLC7A6 or SLC7A5. PMID 14770309, 14770310. MetaNetX MNXR105615.
- glutamine [cytosol] + leucine [extracellular] <-> glutamine [extracellular] + leucine [cytosol]. MAR05493, encoded by SLC7A5. PMID 14770309, 14770310. MetaNetX MNXR105533.
- glutamine [cytosol] + proline [extracellular] <-> glutamine [extracellular] + proline [cytosol]. MAR05494, encoded by SLC7A5. PMID 14770309, 14770310. MetaNetX MNXR105534.
- glutamine [cytosol] + valine [extracellular] <-> glutamine [extracellular] + valine [cytosol]. MAR05496, encoded by SLC7A5. PMID 14770309, 14770310. MetaNetX MNXR105536.
- glutamine [cytosol] + homoserine [extracellular] <-> glutamine [extracellular] + homoserine [cytosol]. MAR05498, encoded by SLC7A5. PMID 14770309, 14770310. MetaNetX MNXR105537.
- glutamine [cytosol] + isoleucine [extracellular] <-> glutamine [extracellular] + isoleucine [cytosol]. MAR05499, encoded by SLC7A5. PMID 14770309, 14770310. MetaNetX MNXR105538.
- glutamine [extracellular] + glycine [cytosol] + Na+ [extracellular] -> glutamine [cytosol] + glycine [extracellular] + Na+ [cytosol]. MAR05617, encoded by SLC7A6 or SLC7A5. PMID 14770309, 14770310. MetaNetX MNXR105639.
- glutamine [cytosol] + threonine [extracellular] -> glutamine [extracellular] + threonine [cytosol]. MAR05497, encoded by SLC7A5 or SLC7A10 or SLC3A2. PMID 14770309, 14770310. MetaNetX MNXR104840. Closed in the default model.
- glutamine [extracellular] + Na+ [extracellular] + serine [cytosol] -> glutamine [cytosol] + Na+ [cytosol] + serine [extracellular]. MAR05619, encoded by SLC7A6 or SLC1A5. PMID 14770309, 14770310. MetaNetX MNXR100251.
- glutamine [cytosol] + Na+ [extracellular] + serine [extracellular] -> glutamine [extracellular] + Na+ [cytosol] + serine [cytosol]. MAR05634, encoded by SLC7A6 or SLC1A5. PMID 14770309, 14770310. MetaNetX MNXR104340.
- glutamine [extracellular] + methionine [cytosol] + Na+ [extracellular] -> glutamine [cytosol] + methionine [extracellular] + Na+ [cytosol]. MAR05620, encoded by SLC7A6 or SLC7A5. PMID 14770309, 14770310. MetaNetX MNXR105640.
- glutamine [cytosol] + methionine [extracellular] + Na+ [extracellular] -> glutamine [extracellular] + methionine [cytosol] + Na+ [cytosol]. MAR05649, encoded by SLC7A6 or SLC7A5. PMID 14770309, 14770310. MetaNetX MNXR105661.
- glutamine [extracellular] + Na+ [extracellular] + tryptophan [cytosol] -> glutamine [cytosol] + Na+ [cytosol] + tryptophan [extracellular]. MAR05621, encoded by SLC7A6 or SLC7A5. PMID 14770309, 14770310. MetaNetX MNXR105641.
- glutamine [cytosol] + Na+ [extracellular] + tryptophan [extracellular] -> glutamine [extracellular] + Na+ [cytosol] + tryptophan [cytosol]. MAR05664, encoded by SLC7A6 or SLC7A5. PMID 14770309, 14770310. MetaNetX MNXR105676.
- glutamine [extracellular] + Na+ [extracellular] + phenylalanine [cytosol] -> glutamine [cytosol] + Na+ [cytosol] + phenylalanine [extracellular]. MAR05622, encoded by SLC7A6 or SLC7A5. PMID 14770309, 14770310. MetaNetX MNXR105642.
- glutamine [cytosol] + Na+ [extracellular] + phenylalanine [extracellular] -> glutamine [extracellular] + Na+ [cytosol] + phenylalanine [cytosol]. MAR05679, encoded by SLC7A6. PMID 14770309, 14770310. MetaNetX MNXR105691.
- glutamine [extracellular] + Na+ [extracellular] + tyrosine [cytosol] -> glutamine [cytosol] + Na+ [cytosol] + tyrosine [extracellular]. MAR05623, encoded by SLC7A6 or SLC7A5. PMID 14770309, 14770310. MetaNetX MNXR105643.
- glutamine [cytosol] + Na+ [extracellular] + tyrosine [extracellular] -> glutamine [extracellular] + Na+ [cytosol] + tyrosine [cytosol]. MAR05694, encoded by SLC7A6. PMID 14770309, 14770310. MetaNetX MNXR105706.
- cysteine [cytosol] + glutamine [extracellular] + Na+ [extracellular] -> cysteine [extracellular] + glutamine [cytosol] + Na+ [cytosol]. MAR05624, encoded by SLC7A6 or SLC1A5. PMID 14770309, 14770310. MetaNetX MNXR100249.
- cysteine [cytosol] + valine [extracellular] <-> cysteine [extracellular] + valine [cytosol]. MAR05553, encoded by SLC7A5. PMID 14770309, 14770310. MetaNetX MNXR105584.
- cysteine [cytosol] + threonine [extracellular] <-> cysteine [extracellular] + threonine [cytosol]. MAR05554, encoded by SLC7A5. PMID 14770309, 14770310. MetaNetX MNXR105585.
- cysteine [cytosol] + homoserine [extracellular] <-> cysteine [extracellular] + homoserine [cytosol]. MAR05555, encoded by SLC7A5. PMID 14770309, 14770310. MetaNetX MNXR105586.
- cysteine [cytosol] + isoleucine [extracellular] <-> cysteine [extracellular] + isoleucine [cytosol]. MAR05556, encoded by SLC7A5. PMID 14770309, 14770310. MetaNetX MNXR105587.
- cysteine [extracellular] + glycine [cytosol] + Na+ [extracellular] -> cysteine [cytosol] + glycine [extracellular] + Na+ [cytosol]. MAR05707, encoded by SLC7A6. PMID 14770309, 14770310. MetaNetX MNXR105719.
- cysteine [cytosol] + glycine [extracellular] + Na+ [extracellular] -> cysteine [extracellular] + glycine [cytosol] + Na+ [cytosol]. MAR05594, encoded by SLC7A6 or SLC7A5. PMID 14770309, 14770310. MetaNetX MNXR105621.
- cysteine [extracellular] + glutamine [cytosol] + Na+ [extracellular] -> cysteine [cytosol] + glutamine [extracellular] + Na+ [cytosol]. MAR05709, encoded by SLC7A6 or SLC1A5 or SLC1A4. PMID 14770309, 14770310. MetaNetX MNXR96998.
- cysteine [cytosol] + Na+ [extracellular] + serine [extracellular] -> cysteine [extracellular] + Na+ [cytosol] + serine [cytosol]. MAR05639, encoded by SLC7A6 or SLC1A5 or SLC1A4. PMID 14770309, 14770310. MetaNetX MNXR104334.
- cysteine [extracellular] + Na+ [extracellular] + serine [cytosol] -> cysteine [cytosol] + Na+ [cytosol] + serine [extracellular]. MAR05710, encoded by SLC7A6 or SLC1A5 or SLC1A4. PMID 14770309, 14770310. MetaNetX MNXR97009.
- cysteine [cytosol] + methionine [extracellular] + Na+ [extracellular] -> cysteine [extracellular] + methionine [cytosol] + Na+ [cytosol]. MAR05654, encoded by SLC7A6 or SLC7A5. PMID 14770309, 14770310. MetaNetX MNXR105666.
- cysteine [extracellular] + methionine [cytosol] + Na+ [extracellular] -> cysteine [cytosol] + methionine [extracellular] + Na+ [cytosol]. MAR05711, encoded by SLC7A6. PMID 14770309, 14770310. MetaNetX MNXR105720.
- cysteine [cytosol] + Na+ [extracellular] + tryptophan [extracellular] -> cysteine [extracellular] + Na+ [cytosol] + tryptophan [cytosol]. MAR05669, encoded by SLC7A6 or SLC7A5. PMID 14770309, 14770310. MetaNetX MNXR105681.
- cysteine [extracellular] + Na+ [extracellular] + tryptophan [cytosol] -> cysteine [cytosol] + Na+ [cytosol] + tryptophan [extracellular]. MAR05712, encoded by SLC7A6. PMID 14770309, 14770310. MetaNetX MNXR105721.
- cysteine [cytosol] + Na+ [extracellular] + phenylalanine [extracellular] -> cysteine [extracellular] + Na+ [cytosol] + phenylalanine [cytosol]. MAR05684, encoded by SLC7A6. PMID 14770309, 14770310. MetaNetX MNXR105696.
- cysteine [extracellular] + Na+ [extracellular] + phenylalanine [cytosol] -> cysteine [cytosol] + Na+ [cytosol] + phenylalanine [extracellular]. MAR05713, encoded by SLC7A6. PMID 14770309, 14770310. MetaNetX MNXR105722.
- cysteine [cytosol] + Na+ [extracellular] + tyrosine [extracellular] -> cysteine [extracellular] + Na+ [cytosol] + tyrosine [cytosol]. MAR05699, encoded by SLC7A6. PMID 14770309, 14770310. MetaNetX MNXR105711.
- cysteine [extracellular] + Na+ [extracellular] + tyrosine [cytosol] -> cysteine [cytosol] + Na+ [cytosol] + tyrosine [extracellular]. MAR05714, encoded by SLC7A6. PMID 14770309, 14770310. MetaNetX MNXR105723.
- cysteine [cytosol] + leucine [extracellular] + Na+ [extracellular] -> cysteine [extracellular] + leucine [cytosol] + Na+ [cytosol]. MAR05730, encoded by SLC7A6. PMID 14770309, 14770310. MetaNetX MNXR105737.
- cysteine [extracellular] + leucine [cytosol] + Na+ [extracellular] -> cysteine [cytosol] + leucine [extracellular] + Na+ [cytosol]. MAR05715, encoded by SLC7A6. PMID 14770309, 14770310. MetaNetX MNXR105724.
- cysteine [cytosol] + Na+ [extracellular] + proline [extracellular] -> cysteine [extracellular] + Na+ [cytosol] + proline [cytosol]. MAR05745, encoded by SLC7A6. PMID 14770309, 14770310. MetaNetX MNXR105752.
- cysteine [extracellular] + Na+ [extracellular] + proline [cytosol] -> cysteine [cytosol] + Na+ [cytosol] + proline [extracellular]. MAR05716, encoded by SLC7A6. PMID 14770309, 14770310. MetaNetX MNXR105725.
- cysteine [cytosol] + Na+ [extracellular] + valine [extracellular] -> cysteine [extracellular] + Na+ [cytosol] + valine [cytosol]. MAR05775, encoded by SLC7A6. PMID 14770309, 14770310. MetaNetX MNXR105777.
- cysteine [extracellular] + Na+ [extracellular] + valine [cytosol] -> cysteine [cytosol] + Na+ [cytosol] + valine [extracellular]. MAR05718, encoded by SLC7A6. PMID 14770309, 14770310. MetaNetX MNXR105726.
- cysteine [cytosol] + Na+ [extracellular] + threonine [extracellular] -> cysteine [extracellular] + Na+ [cytosol] + threonine [cytosol]. MAR05790, encoded by SLC7A6 or SLC1A5 or SLC1A4. PMID 14770309, 14770310. MetaNetX MNXR104838.
- cysteine [extracellular] + Na+ [extracellular] + threonine [cytosol] -> cysteine [cytosol] + Na+ [cytosol] + threonine [extracellular]. MAR05719, encoded by SLC7A6 or SLC1A5 or SLC1A4 or SLC7A11. PMID 14770309, 14770310. MetaNetX MNXR97015. Closed in the default model.
- cysteine [cytosol] + homoserine [extracellular] + Na+ [extracellular] -> cysteine [extracellular] + homoserine [cytosol] + Na+ [cytosol]. MAR05805, encoded by SLC7A6. PMID 14770309, 14770310. MetaNetX MNXR105802.
- cysteine [extracellular] + homoserine [cytosol] + Na+ [extracellular] -> cysteine [cytosol] + homoserine [extracellular] + Na+ [cytosol]. MAR05720, encoded by SLC7A6. PMID 14770309, 14770310. MetaNetX MNXR105727.
- cysteine [cytosol] + isoleucine [extracellular] + Na+ [extracellular] -> cysteine [extracellular] + isoleucine [cytosol] + Na+ [cytosol]. MAR05820, encoded by SLC7A6. PMID 14770309, 14770310. MetaNetX MNXR105817.
- cysteine [extracellular] + isoleucine [cytosol] + Na+ [extracellular] -> cysteine [cytosol] + isoleucine [extracellular] + Na+ [cytosol]. MAR05721, encoded by SLC7A6. PMID 14770309, 14770310. MetaNetX MNXR105728.
- cysteine [cytosol] + lysine [extracellular] -> cysteine [extracellular] + lysine [cytosol]. MAR05915, encoded by SLC7A9 and SLC7A6 and SLC3A1. PMID 14770309, 14770310. MetaNetX MNXR105911. Closed in the default model.
- cysteine [extracellular] + lysine [cytosol] + Na+ [extracellular] -> cysteine [cytosol] + lysine [extracellular] + Na+ [cytosol]. MAR05867, encoded by SLC7A6. PMID 14770309, 14770310. MetaNetX MNXR105863.
- cysteine [cytosol] + ornithine [extracellular] -> cysteine [extracellular] + ornithine [cytosol]. MAR05947, encoded by SLC7A9 and SLC7A6 and SLC3A1. PMID 14770309, 14770310. MetaNetX MNXR105942. Closed in the default model.
- cysteine [extracellular] + Na+ [extracellular] + ornithine [cytosol] -> cysteine [cytosol] + Na+ [cytosol] + ornithine [extracellular]. MAR05869, encoded by SLC7A6. PMID 14770309, 14770310. MetaNetX MNXR105865.
- cysteine [cytosol] + histidine [extracellular] -> cysteine [extracellular] + histidine [cytosol]. MAR05963, encoded by SLC7A9 and SLC7A6 and SLC3A1. PMID 14770309, 14770310. MetaNetX MNXR105957. Closed in the default model.
- cysteine [extracellular] + histidine [cytosol] + Na+ [extracellular] -> cysteine [cytosol] + histidine [extracellular] + Na+ [cytosol]. MAR05870, encoded by SLC7A6. PMID 14770309, 14770310. MetaNetX MNXR105866.
- cysteine [cytosol] -> cysteine [mitochondria]. MAR05121, no gene assigned. PMID 911815, 12930836, 16288981. MetaNetX MNXR97029.
- cysteine [extracellular] + H+ [cytosol] + Na+ [extracellular] <-> cysteine [cytosol] + H+ [extracellular] + Na+ [cytosol]. Transport of L-Cysteine with Symport of Sodium And Antiport of Proton by Snat5 Transporter, encoded by SLC38A5. PMID 12845534, 4652039, 18195088. MetaNetX MNXR97010.
- histidine [extracellular] + Na+ [extracellular] -> histidine [cytosol] + Na+ [cytosol]. MAR05333, encoded by SLC38A2 or SLC38A4 or SLC6A14. PMID 10823827, 12845534. MetaNetX MNXR100646. Closed in the default model.
- histidine [cytosol] -> histidine [extracellular]. MAR05070, encoded by (SLC7A8 and SLC3A2) or SLC7A2 or SLC7A5 or SLC36A1 or SLC7A1 or SLC43A1 or SLC7A7 or SLC7A3 or SLC43A2. PMID 14770310, 11004451, 15465786, 16082501, 17466261, 7718542, 10049700, 10072483, 10391915, 10574970, 11311135, 11389679, 11557028, 11564694, 11742812, 11827462, 12117417, 12824232, 14574404, 7690540, 9751058, 9759917, 12883891, 16288981, 1904693, 4424190, 6432599, 9868191. MetaNetX MNXR100649. Closed in the default model.
- H+ [cytosol] + histidine [extracellular] + 2 Na+ [extracellular] -> H+ [extracellular] + histidine [cytosol] + 2 Na+ [cytosol]. MAR05335, encoded by SLC38A3. MetaNetX MNXR100648. Closed in the default model.
- histidine [cytosol] + lysine [extracellular] <-> histidine [extracellular] + lysine [cytosol]. MAR05580, encoded by SLC7A6 or SLC7A5. PMID 14770309, 14770310. MetaNetX MNXR105608.
- histidine [cytosol] + ornithine [extracellular] <-> histidine [extracellular] + ornithine [cytosol]. MAR05585, encoded by SLC7A6 or SLC7A5. PMID 14770309, 14770310. MetaNetX MNXR105612.
- glycine [cytosol] + histidine [extracellular] -> glycine [extracellular] + histidine [cytosol]. MAR05955, encoded by SLC7A9 and SLC7A6 and SLC3A1. PMID 14770309, 14770310. MetaNetX MNXR105949. Closed in the default model.
- glycine [extracellular] + Na+ [extracellular] + serine [cytosol] -> glycine [cytosol] + Na+ [cytosol] + serine [extracellular]. MAR05589, encoded by SLC7A6 or SLC7A5. PMID 14770309, 14770310. MetaNetX MNXR105616.
- glycine [cytosol] + threonine [extracellular] -> glycine [extracellular] + threonine [cytosol]. MAR05470, encoded by SLC7A5 or SLC7A10 or SLC3A2. PMID 14770309, 14770310. MetaNetX MNXR104841. Closed in the default model.
- glycine [extracellular] + methionine [cytosol] + Na+ [extracellular] -> glycine [cytosol] + methionine [extracellular] + Na+ [cytosol]. MAR05590, encoded by SLC7A6 or SLC7A5. PMID 14770309, 14770310. MetaNetX MNXR105617.
- glycine [cytosol] + Na+ [extracellular] + serine [extracellular] -> glycine [extracellular] + Na+ [cytosol] + serine [cytosol]. MAR05632, encoded by SLC7A6 or SLC7A5. PMID 14770309, 14770310. MetaNetX MNXR105649.
- glycine [extracellular] + Na+ [extracellular] + tryptophan [cytosol] -> glycine [cytosol] + Na+ [cytosol] + tryptophan [extracellular]. MAR05591, encoded by SLC7A6 or SLC7A5. PMID 14770309, 14770310. MetaNetX MNXR105618.
- glycine [cytosol] + methionine [extracellular] + Na+ [extracellular] -> glycine [extracellular] + methionine [cytosol] + Na+ [cytosol]. MAR05647, encoded by SLC7A6 or SLC7A5. PMID 14770309, 14770310. MetaNetX MNXR105659.
- glycine [extracellular] + Na+ [extracellular] + phenylalanine [cytosol] -> glycine [cytosol] + Na+ [cytosol] + phenylalanine [extracellular]. MAR05592, encoded by SLC7A6 or SLC7A5. PMID 14770309, 14770310. MetaNetX MNXR105619.
- glycine [cytosol] + Na+ [extracellular] + tryptophan [extracellular] -> glycine [extracellular] + Na+ [cytosol] + tryptophan [cytosol]. MAR05662, encoded by SLC7A6 or SLC7A5. PMID 14770309, 14770310. MetaNetX MNXR105674.
- glycine [extracellular] + Na+ [extracellular] + tyrosine [cytosol] -> glycine [cytosol] + Na+ [cytosol] + tyrosine [extracellular]. MAR05593, encoded by SLC7A6 or SLC7A5. PMID 14770309, 14770310. MetaNetX MNXR105620.
- glycine [cytosol] + Na+ [extracellular] + phenylalanine [extracellular] -> glycine [extracellular] + Na+ [cytosol] + phenylalanine [cytosol]. MAR05677, encoded by SLC7A6. PMID 14770309, 14770310. MetaNetX MNXR105689.
- glycine [extracellular] + leucine [cytosol] + Na+ [extracellular] -> glycine [cytosol] + leucine [extracellular] + Na+ [cytosol]. MAR05595, encoded by SLC7A6 or SLC7A5. PMID 14770309, 14770310. MetaNetX MNXR105622.
- glycine [cytosol] + Na+ [extracellular] + tyrosine [extracellular] -> glycine [extracellular] + Na+ [cytosol] + tyrosine [cytosol]. MAR05692, encoded by SLC7A6. PMID 14770309, 14770310. MetaNetX MNXR105704.
- glycine [extracellular] + Na+ [extracellular] + proline [cytosol] -> glycine [cytosol] + Na+ [cytosol] + proline [extracellular]. MAR05596, encoded by SLC7A6 or SLC7A5. PMID 14770309, 14770310. MetaNetX MNXR105623.
- glycine [cytosol] + leucine [extracellular] + Na+ [extracellular] -> glycine [extracellular] + leucine [cytosol] + Na+ [cytosol]. MAR05722, encoded by SLC7A6. PMID 14770309, 14770310. MetaNetX MNXR105729.
- glycine [extracellular] + Na+ [extracellular] + valine [cytosol] -> glycine [cytosol] + Na+ [cytosol] + valine [extracellular]. MAR05598, encoded by SLC7A6 or SLC7A5. PMID 14770309, 14770310. MetaNetX MNXR105625.
- glycine [cytosol] + Na+ [extracellular] + proline [extracellular] -> glycine [extracellular] + Na+ [cytosol] + proline [cytosol]. MAR05737, encoded by SLC7A6. PMID 14770309, 14770310. MetaNetX MNXR105744.
- glycine [extracellular] + Na+ [extracellular] + threonine [cytosol] -> glycine [cytosol] + Na+ [cytosol] + threonine [extracellular]. MAR05599, encoded by SLC7A6 or SLC7A5. PMID 14770309, 14770310. MetaNetX MNXR105626.
- glycine [cytosol] + Na+ [extracellular] + valine [extracellular] -> glycine [extracellular] + Na+ [cytosol] + valine [cytosol]. MAR05767, encoded by SLC7A6. PMID 14770309, 14770310. MetaNetX MNXR105769.
- glycine [extracellular] + homoserine [cytosol] + Na+ [extracellular] -> glycine [cytosol] + homoserine [extracellular] + Na+ [cytosol]. MAR05600, encoded by SLC7A6 or SLC7A5. PMID 14770309, 14770310. MetaNetX MNXR105627.
- glycine [cytosol] + Na+ [extracellular] + threonine [extracellular] -> glycine [extracellular] + Na+ [cytosol] + threonine [cytosol]. MAR05782, encoded by SLC7A6. PMID 14770309, 14770310. MetaNetX MNXR105784.
- glycine [extracellular] + isoleucine [cytosol] + Na+ [extracellular] -> glycine [cytosol] + isoleucine [extracellular] + Na+ [cytosol]. MAR05601, encoded by SLC7A6 or SLC7A5. PMID 14770309, 14770310. MetaNetX MNXR105628.
- glycine [cytosol] + homoserine [extracellular] + Na+ [extracellular] -> glycine [extracellular] + homoserine [cytosol] + Na+ [cytosol]. MAR05797, encoded by SLC7A6. PMID 14770309, 14770310. MetaNetX MNXR105794.
- glycine [extracellular] + lysine [cytosol] + Na+ [extracellular] -> glycine [cytosol] + lysine [extracellular] + Na+ [cytosol]. MAR05827, encoded by SLC7A6. PMID 14770309, 14770310. MetaNetX MNXR105824.
- glycine [cytosol] + isoleucine [extracellular] + Na+ [extracellular] -> glycine [extracellular] + isoleucine [cytosol] + Na+ [cytosol]. MAR05812, encoded by SLC7A6. PMID 14770309, 14770310. MetaNetX MNXR105809.
- glycine [extracellular] + Na+ [extracellular] + ornithine [cytosol] -> glycine [cytosol] + Na+ [cytosol] + ornithine [extracellular]. MAR05829, encoded by SLC7A6. PMID 14770309, 14770310. MetaNetX MNXR105826.
- glycine [cytosol] + lysine [extracellular] -> glycine [extracellular] + lysine [cytosol]. MAR05907, encoded by SLC7A9 and SLC7A6 and SLC3A1. PMID 14770309, 14770310. MetaNetX MNXR105903. Closed in the default model.
- glycine [extracellular] + histidine [cytosol] + Na+ [extracellular] -> glycine [cytosol] + histidine [extracellular] + Na+ [cytosol]. MAR05830, encoded by SLC7A6. PMID 14770309, 14770310. MetaNetX MNXR105827.